Path2Models BMID000000141385: Ubiquinone and other terpenoid-quinone biosynthesis
Organism: Campylobacter fetus subsp. fetus (strain 82-40)
13 reactions and 7 genes.
The model assigns no subsystems; reactions are grouped by the KEGG pathway of their KEGG reaction, so a group may be only a fragment of its pathway. Arrows are two-way because the pipeline did not curate directions.

- H(+) + S-adenosyl-L-homocysteine + 2-Polyprenyl-6-methoxyphenol <-> S-adenosyl-L-methionine + 2-Polyprenyl-6-hydroxyphenol in the intracellular. S-adenosyl-L-methionine:3-polyprenylcatechol 1-O-methyltransferase (EC 2.1.1.222), encoded by CFF8240_1609.
- H(+) + 2-methoxy-6-(all-trans-octaprenyl)phenol + S-adenosyl-L-homocysteine <-> S-adenosyl-L-methionine + 3-(all-trans-octaprenyl)benzene-1,2-diol in the intracellular. S-adenosyl-L-methionine:3-(all-trans-octaprenyl)benzene-1,2-diol 2-O-methyltransferase (EC 2.1.1.222, 2.1.1.64), encoded by CFF8240_1609.
- S-adenosyl-L-homocysteine + Ubiquinone <-> S-adenosyl-L-methionine + 2-Polyprenyl-3-methyl-5-hydroxy-6-methoxy-1,4-benzoquinone in the intracellular. R08781 (EC 2.1.1.114, 2.1.1.64), encoded by CFF8240_1609.
- H(+) + S-adenosyl-L-homocysteine + Ubiquinone-8 <-> S-adenosyl-L-methionine + 5-hydroxy-6-methoxy-3-methyl-2-octaprenyl-1,4-benzoquinone in the intracellular. R05614 (EC 2.1.1.64), encoded by CFF8240_1609.
- H(+) + Phylloquinone + S-adenosyl-L-homocysteine <-> S-adenosyl-L-methionine + demethylphylloquinone in the intracellular. R06859 (EC 2.1.1.163), encoded by CFF8240_0256.
- H(+) + S-adenosyl-L-homocysteine + Menaquinone <-> S-adenosyl-L-methionine + 2-Demethylmenaquinone in the intracellular. S-adenosyl-L-methione:demethylmenaquinone methyltransferase (EC 2.1.1.163), encoded by CFF8240_0256.
- S-adenosyl-L-homocysteine + 2-Polyprenyl-3-methyl-6-methoxy-1,4-benzoquinone <-> S-adenosyl-L-methionine + 2-Polyprenyl-6-methoxy-1,4-benzoquinone in the intracellular. R08774 (EC 2.1.1.201), encoded by CFF8240_0256.
- H(+) + S-adenosyl-L-homocysteine + 2-Octaprenyl-3-methyl-6-methoxy-1,4-benzoquinone <-> S-adenosyl-L-methionine + 6-methoxy-2-octaprenyl-1,4-benzoquinone in the intracellular. methyltransferase (EC 2.1.1.163, 2.1.1.201), encoded by CFF8240_0256.
- H(+) + 4-Hydroxy-3-polyprenylbenzoate <-> CO(2) + 2-Polyprenylphenol in the intracellular. 4-hydroxy-3-polyprenylbenzoate carboxy-lyase (EC 4.1.1.-), encoded by CFF8240_0591 or CFF8240_1662.
- H(+) + 4-hydroxy-3-octaprenylbenzoate <-> CO(2) + 2-octaprenylphenol in the intracellular. 3-octaprenyl-4-hydroxybenzoate carboxy-lyase (EC 4.1.1.-), encoded by CFF8240_0591 or CFF8240_1662.
- 2-oxoglutarate + L-tyrosine zwitterion <-> 3-(4-hydroxyphenyl)pyruvate + L-glutamate in the intracellular. L-tyrosine:2-oxoglutarate aminotransferase (EC 2.6.1.1, 2.6.1.5, 2.6.1.57, 2.6.1.9), encoded by CFF8240_0897 or CFF8240_0268.
- H(+) + diphosphate(3-) + 4-Hydroxy-3-polyprenylbenzoate <-> 4-hydroxybenzoate + all-trans-Polyprenyl diphosphate in the intracellular. Polyisopentenylpyrolinate:4-hydroxybenzoate nonaprenyltransferase (EC 2.5.1.-, 2.5.1.39), encoded by CFF8240_0218.
- 4-hydroxybenzoate + all-trans-Octaprenyl diphosphate <-> diphosphate(3-) + 4-hydroxy-3-octaprenylbenzoate in the intracellular. all-trans-octaprenyl-diphosphate:4-hydroxybenzoate 3-octaprenyltransferase (EC 2.5.1.-, 2.5.1.39), encoded by CFF8240_0218.